AGORA 1.03 Lactobacillus curvatus CRL 705: Nucleotide interconversion
Organism: Lactobacillus curvatus CRL 705
56 reactions and 27 genes.

1. adenine deaminase, EC 3.5.4.2
   Adenine + H2O + H+ → Hypoxanthine + Ammonium  (cytosol)
   Genes: g.23895.CDS.1581 or g.23895.CDS.957

2. Adenylate Kinase, EC 2.7.4.3
   AMP + ATP ⇌ 2 ADP  (cytosol)
   Genes: g.23895.CDS.729

3. ADPribose Diphosphatase, EC 3.6.1.13
   ADPribose + H2O → AMP + 2 H+ + alpha-D-Ribose 5-phosphate  (cytosol)
   Genes: g.23895.CDS.1525

4. 3, 5-Bisphosphate Nucleotidase, EC 3.1.3.7, 3.1.3.97
   H2O + adenosine 3,5-bismonophosphate(4-) → AMP + phosphate  (cytosol)
   Genes: unknown gene

5. ATPcytidine 5-Phosphotransferase, EC 2.7.1.213, 2.7.1.48
   ATP + Cytidine → ADP + CMP + H+  (cytosol)
   Genes: g.23895.CDS.690

6. cytidine kinase (GTP), EC 2.7.1.213, 2.7.1.48
   Cytidine + GTP → CMP + GDP + H+  (cytosol)
   Genes: g.23895.CDS.690

7. Cytidylate Kinase (CMP), EC 2.7.4.14, 2.7.4.25
   ATP + CMP ⇌ ADP + CDP  (cytosol)
   Genes: g.23895.CDS.621

8. Nucleoside-Diphosphate Kinase (ATP:CDP), EC 2.7.4.6
   ATP + CDP ⇌ ADP + CTP  (cytosol)

9. ribonucleoside-triphosphate reductase (CTP), EC 1.17.4.2
   CTP + Reduced thioredoxin → dCTP + H2O + Oxidized thioredoxin  (cytosol)
   Genes: g.23895.CDS.854

10. Nucleoside-Diphosphate Kinase (ATP:dCDP), EC 2.7.4.6
   ATP + dCDP ⇌ ADP + dCTP  (cytosol)

11. Ribonucleoside-Diphosphate Reductase (CDP), EC 1.17.4.1
   CDP + Reduced thioredoxin → dCDP + H2O + Oxidized thioredoxin  (cytosol)
   Genes: g.23895.CDS.1228 and g.23895.CDS.1413 and g.23895.CDS.468

12. Cytidylate Kinase (dCMP), EC 2.7.4.13, 2.7.4.14, 2.7.4.25
   ATP + dCMP ⇌ ADP + dCDP  (cytosol)
   Genes: g.23895.CDS.621

13. Deoxyuridine Kinase (ATP:Deoxyuridine), EC 2.7.1.145, 2.7.1.21
   ATP + Deoxyuridine → ADP + dUMP + H+  (cytosol)
   Genes: g.23895.CDS.931

14. Thymidylate Synthase, EC 2.1.1.45
   dUMP + 5,10-Methylenetetrahydrofolate → 7,8-Dihydrofolate + dTMP  (cytosol)
   Genes: g.23895.CDS.791

15. DTMP Kinase, EC 2.7.4.12, 2.7.4.13, 2.7.4.9
   ATP + dTMP → ADP + dTDP  (cytosol)
   Genes: g.23895.CDS.797

16. Nucleoside-Diphosphate Kinase (ATP:dTDP), EC 2.7.4.6
   ATP + dTDP ⇌ ADP + dTTP  (cytosol)

17. Nucleoside triphosphate pyrophosphorylase (dttp), EC 3.6.1.19, 3.6.1.9
   dTTP + H2O → dTMP + H+ + Diphosphate  (cytosol)

18. ATP:dUMP Phosphotransferase
   ATP + dUMP ⇌ ADP + dUDP  (cytosol)
   Genes: g.23895.CDS.372 or (g.23895.CDS.887 or g.23895.CDS.680)

19. Nucleoside-Diphosphate Kinase (ATP:dUDP), EC 2.7.4.6
   ATP + dUDP ⇌ ADP + dUTP  (cytosol)

20. Inosine hydrolase, EC 3.2.2.1, 3.2.2.2, 3.2.2.8
   H2O + Inosine → Hypoxanthine + D-ribose  (cytosol)
   Genes: g.23895.CDS.144 or g.23895.CDS.1123 or g.23895.CDS.287

21. Nucleoside-Diphosphate Kinase (ATP:GDP), EC 2.7.4.6
   ATP + GDP ⇌ ADP + GTP  (cytosol)

22. Nucleoside-Diphosphate Kinase (ATP:UDP), EC 2.7.4.6
   ATP + UDP ⇌ ADP + UTP  (cytosol)

23. CTP Synthase (NH3), EC 6.3.4.2
   ATP + Ammonium + UTP → ADP + CTP + 2 H+ + phosphate  (cytosol)
   Genes: g.23895.CDS.1095

24. UTPcytidine 5-phosphotransferase
   Cytidine + UTP → CMP + H+ + UDP  (cytosol)
   Genes: g.23895.CDS.690

25. ribonucleoside-triphosphate reductase (UTP), EC 1.17.4.2
   Reduced thioredoxin + UTP → dUTP + H2O + Oxidized thioredoxin  (cytosol)
   Genes: g.23895.CDS.854

26. 5-Nucleotidase (AMP), EC 3.1.3.5
   AMP + H2O → Adenosine + phosphate  (cytosol)

27. Adenosine Kinase, EC 2.7.1.20, 2.7.1.74
   Adenosine + ATP → ADP + AMP + H+  (cytosol)
   Genes: g.23895.CDS.84

28. Ribonucleoside-Diphosphate Reductase (ADP), EC 1.17.4.1
   ADP + Reduced thioredoxin → dADP + H2O + Oxidized thioredoxin  (cytosol)
   Genes: g.23895.CDS.468 and g.23895.CDS.1413 and g.23895.CDS.1228

29. guanylate kinase (GMPdATP), EC 2.7.4.8
   dATP + GMP ⇌ dADP + GDP  (cytosol)
   Genes: g.23895.CDS.680 or g.23895.CDS.887

30. Nucleoside-Diphosphate Kinase (ATP:dADP), EC 2.7.4.6
   ATP + dADP ⇌ ADP + dATP  (cytosol)

31. ATP:AMP Phosphotransferase Ec:2.7.4.11
   ATP + dAMP(2-) ⇌ ADP + dADP  (cytosol)
   Genes: g.23895.CDS.729

32. Ribonucleoside-Diphosphate Reductase (GDP), EC 1.17.4.1
   GDP + Reduced thioredoxin → dGDP + H2O + Oxidized thioredoxin  (cytosol)
   Genes: g.23895.CDS.1228 and g.23895.CDS.1413 and g.23895.CDS.468

33. Deoxyguanylate Kinase (dGMP:ATP), EC 2.7.4.12, 2.7.4.13, 2.7.4.8
   ATP + dGMP ⇌ ADP + dGDP  (cytosol)
   Genes: (g.23895.CDS.680 or g.23895.CDS.887) or (g.23895.CDS.680 or g.23895.CDS.887)

34. Nucleoside-Diphosphate Kinase (ATP:dGDP), EC 2.7.4.6
   ATP + dGDP ⇌ ADP + dGTP  (cytosol)

35. Nucleoside triphosphate tripolyhydrolase, EC 3.1.5.1
   dGTP + H2O → Deoxyguanosine + triphosphate(5-)  (cytosol)
   Genes: g.23895.CDS.1458

36. ATP:Deoxyguanosine 5-Phosphotransferase
   ATP + Deoxyguanosine → ADP + dGMP + H+  (cytosol)
   Genes: (g.23895.CDS.1519 and g.23895.CDS.1519) or g.23895.CDS.1519

37. 5-Nucleotidase (dGMP), EC 3.1.3.5, 3.1.3.89
   dGMP + H2O → Deoxyguanosine + phosphate  (cytosol)

38. adenylate kinase (Inorganic triphosphate), EC 2.7.4.3
   AMP + triphosphate(5-) ⇌ ADP + Diphosphate  (cytosol)
   Genes: g.23895.CDS.729

39. Ribonucleoside-Diphosphate Reductase (UDP), EC 1.17.4.1
   Reduced thioredoxin + UDP → dUDP + H2O + Oxidized thioredoxin  (cytosol)
   Genes: g.23895.CDS.468 and g.23895.CDS.1413 and g.23895.CDS.1228

40. ribonucleoside-triphosphate reductase (ATP), EC 1.17.4.2
   ATP + Reduced thioredoxin → dATP + H2O + Oxidized thioredoxin  (cytosol)
   Genes: g.23895.CDS.854

41. ribonucleoside-triphosphate reductase (GTP), EC 1.17.4.2
   GTP + Reduced thioredoxin → dGTP + H2O + Oxidized thioredoxin  (cytosol)
   Genes: g.23895.CDS.854

42. Thymidine Kinase (ATP:Thymidine), EC 2.7.1.145, 2.7.1.21
   ATP + Thymidine → ADP + dTMP + H+  (cytosol)
   Genes: g.23895.CDS.931

43. UMP Kinase, EC 2.7.4.14, 2.7.4.22, 2.7.4.4
   ATP + UMP ⇌ ADP + UDP  (cytosol)
   Genes: g.23895.CDS.372 or g.23895.CDS.729 or (g.23895.CDS.680 or g.23895.CDS.887)

44. Adenylosuccinate Synthase, EC 6.3.4.4
   L-aspartate(1-) + GTP + IMP → N6-(1,2-Dicarboxyethyl)-AMP + GDP + 2 H+ + phosphate  (cytosol)
   Genes: g.23895.CDS.1280

45. ITPcytidine 5-phosphotransferase
   Cytidine + ITP(3-) → CMP + H+ + IDP(3-)  (cytosol)
   Genes: g.23895.CDS.621

46. Nucleoside-Diphosphate Kinase (ATP:IDP), EC 2.7.4.6
   ATP + IDP(3-) ⇌ ADP + ITP(3-)  (cytosol)

47. Deoxyadenosine Kinase, EC 2.7.1.145, 2.7.1.74, 2.7.1.76
   ATP + 2-deoxyadenosine → ADP + dAMP(2-) + H+  (cytosol)
   Genes: g.23895.CDS.1519 and g.23895.CDS.1519

48. 5-Nucleotidase (dAMP), EC 3.1.3.5, 3.1.3.89
   dAMP(2-) + H2O → 2-deoxyadenosine + phosphate  (cytosol)

49. Guanylate Kinase (GMP:ATP), EC 2.7.4.8
   ATP + GMP ⇌ ADP + GDP  (cytosol)
   Genes: (g.23895.CDS.680 or g.23895.CDS.887) or (g.23895.CDS.887 or g.23895.CDS.680)

50. GMP Reductase, EC 1.7.1.7
   GMP + 2 H+ + NADPH → IMP + NADP+ + Ammonium  (cytosol)
   Genes: g.23895.CDS.518

51. IMP Dehydrogenase, EC 1.1.1.205
   H2O + IMP + NAD+ → H+ + NADH + Xanthosine 5-phosphate  (cytosol)
   Genes: g.23895.CDS.446

52. GMP Synthase, EC 6.3.5.2
   ATP + L-glutamine + H2O + Xanthosine 5-phosphate → AMP + L-glutamate(1-) + GMP + 2 H+ + Diphosphate  (cytosol)
   Genes: g.23895.CDS.1415

53. 5-Nucleotidase (GMP), EC 3.1.3.5
   GMP + H2O → Guanosine + phosphate  (cytosol)

54. Guanosine ribohydrolase, EC 3.2.2.1, 3.2.2.8
   Guanosine + H2O → Guanine + D-ribose  (cytosol)
   Genes: g.23895.CDS.1123 or g.23895.CDS.287 or g.23895.CDS.144

55. 5-Nucleotidase (XMP), EC 3.1.3.5
   H2O + Xanthosine 5-phosphate → phosphate + xanthosine  (cytosol)

56. Xanthosine hydrolase, EC 3.2.2.1
   H2O + xanthosine → D-ribose + Xanthine  (cytosol)
   Genes: g.23895.CDS.1123 or g.23895.CDS.287 or g.23895.CDS.144

Genes: g.23895.CDS.1581, g.23895.CDS.957, g.23895.CDS.729, g.23895.CDS.84, g.23895.CDS.1525, g.23895.CDS.1280, g.23895.CDS.1095, g.23895.CDS.690, g.23895.CDS.621, g.23895.CDS.1519, g.23895.CDS.680, g.23895.CDS.887, g.23895.CDS.797, g.23895.CDS.931, g.23895.CDS.518, g.23895.CDS.1415, g.23895.CDS.1123, g.23895.CDS.287, g.23895.CDS.144, g.23895.CDS.446, g.23895.CDS.1458, g.23895.CDS.468, g.23895.CDS.1413, g.23895.CDS.1228, g.23895.CDS.854, g.23895.CDS.791, g.23895.CDS.372